Pathway: Sulfur cycle - Vreelandella piezotolerans
KEGG pathway hpiz01320
Organism: Vreelandella piezotolerans (Prokaryotes > Bacteria > other Gammaproteobacteria > Vreelandella)
Genes are placed on KEGG's reference pathway by orthology. The organism may not use every step.
Class: Pathway map

[Reactions]
* Sulfate => Adenylyl sulfate. ATP + Sulfate <=> Diphosphate + Adenylyl sulfate (R00529, EC 2.7.7.4). Catalysed by sulfate adenylyltransferase subunit 1: cysN (GYM47_11160); sulfate adenylyltransferase subunit 2: cysD (GYM47_11165).
* 3'-Phosphoadenylyl sulfate => Sulfite. Thioredoxin + 3'-Phosphoadenylyl sulfate <=> Thioredoxin disulfide + Sulfite + Adenosine 3',5'-bisphosphate (R02021, EC 1.8.4.8). Catalysed by phosphoadenosine phosphosulfate reductase: GYM47_06170.
* Sulfite => Hydrogen sulfide. Hydrogen sulfide + 3 NADP+ + 3 H2O <=> Sulfite + 3 NADPH + 3 H+ (R00858, EC 1.8.1.2). Catalysed by sulfite reductase (NADPH) hemoprotein beta-component: GYM47_08615.

[Other genes on the map]
* GYM47_15770: DoxX family protein [K16937; EC 1.8.5.2]
